Phosphatidylcholine Biosynthesis PC(20:3(8Z,11Z,14Z)/14:0) (SMP0014679, PW015550)

Organism: Homo sapiens
Category: Metabolite Pathway / Metabolic

Summary
Phosphatidylcholines (PC) are a class of phospholipids that incorporate a phosphocholine headgroup into a diacylglycerol backbone. They are the most abundant phospholipid in eukaryotic cell membranes and has both structural and signalling roles. In eukaryotes, there exist two phosphatidylcholine biosynthesis pathways: the Kennedy pathway and the methylation pathway. The Kennedy pathway begins with the direct phosphorylation of free choline into phosphocholine followed by conversion into CDP-choline and subsequently phosphatidylcholine. It is the major synthesis route in animals. The methylation pathway involves the 3 successive methylations of phosphatidylethanolamine to form phosphatidylcholine. The first reaction of the Kennedy pathway involves the cytosol-localized enzyme choline/ethanolamine kinase catalyzing the conversion of choline into phosphocholine. Second, choline-phosphate cytidylyltransferase, localized to the endoplasmic reticulum membrane, catalyzes the conversion of phosphocholine to CDP-choline. Last, choline/ethanolaminephosphotransferase catalyzes phosphatidylcholine biosynthesis from CDP-choline. It requires either magnesium or manganese ions as cofactors. A parallel Kennedy pathway forms phosphatidylethanolamine from ethanolamine - the only difference being a different enzyme, ethanolamine-phosphate cytidylyltransferase, catalyzing the second step. Phosphatidylethanolamine is also synthesized from phosphatidylserine in the mitochondrial membrane by phosphatidylserine decarboxylase. Phosphatidylethanolamine funnels into the methylation pathway in which phosphatidylethanolamine N-methyltransferase (PEMT) then catalyzes three sequential N-methylation steps to convert phosphatidylethanolamine to phosphatidylcholine. PEMT uses S-adenosyl-L-methionine as a methyl donor.

Proteins
Phosphatidylethanolamine N-methyltransferase (PEMT, Q9UBM1); Phosphatidylserine decarboxylase proenzyme (PISD, Q9UG56); Ethanolamine-phosphate cytidylyltransferase (PCYT2, Q99447); Choline/ethanolaminephosphotransferase 1 (CEPT1, Q9Y6K0); Choline kinase alpha (CHKA, P35790); Choline-phosphate cytidylyltransferase A (PCYT1A, P49585)

Metabolites
Adenosine diphosphate; Adenosine triphosphate; CDP-Choline; CDP-Ethanolamine; Carbon dioxide; Choline; Cytidine monophosphate; Cytidine triphosphate; DG(20:3(8Z,11Z,14Z)/14:0/0:0); Ethanolamine; Hydrogen Ion; O-Phosphoethanolamine; PC(20:3(8Z,11Z,14Z)/14:0); PE(20:3(8Z,11Z,14Z)/14:0); PE-NMe(20:3(8Z,11Z,14Z)/14:0); PE-NMe2(20:3(8Z,11Z,14Z)/14:0); PS(20:3(8Z,11Z,14Z)/14:0); Phosphorylcholine; Pyrophosphate; S-Adenosylhomocysteine; S-Adenosylmethionine

Steps
1. Ethanolamine + Adenosine triphosphate => Adenosine diphosphate + Hydrogen Ion + O-Phosphoethanolamine; catalysed by Choline kinase alpha (CHKA); EC 2.7.1.82
2. Cytidine triphosphate + O-Phosphoethanolamine => CDP-Ethanolamine + Pyrophosphate; catalysed by Ethanolamine-phosphate cytidylyltransferase (PCYT2); EC 2.7.7.14
3. CDP-Ethanolamine + DG(20:3(8Z,11Z,14Z)/14:0/0:0) => Cytidine monophosphate + PE(20:3(8Z,11Z,14Z)/14:0); catalysed by Choline/ethanolaminephosphotransferase 1 (CEPT1)
4. PE(20:3(8Z,11Z,14Z)/14:0) + S-Adenosylmethionine => PE-NMe(20:3(8Z,11Z,14Z)/14:0) + S-Adenosylhomocysteine; catalysed by Phosphatidylethanolamine N-methyltransferase (PEMT)
5. PE-NMe(20:3(8Z,11Z,14Z)/14:0) + S-Adenosylmethionine => S-Adenosylhomocysteine + PE-NMe2(20:3(8Z,11Z,14Z)/14:0); catalysed by Phosphatidylethanolamine N-methyltransferase (PEMT); EC 2.1.1.71
6. PE-NMe2(20:3(8Z,11Z,14Z)/14:0) + S-Adenosylmethionine => S-Adenosylhomocysteine + PC(20:3(8Z,11Z,14Z)/14:0); catalysed by Phosphatidylethanolamine N-methyltransferase (PEMT); EC 2.1.1.71
7. Choline + Adenosine triphosphate => Adenosine diphosphate + Phosphorylcholine; catalysed by Choline kinase alpha (CHKA)
8. Cytidine triphosphate + Phosphorylcholine => CDP-Choline + Pyrophosphate; catalysed by Choline-phosphate cytidylyltransferase A (PCYT1A); EC 2.7.7.15
9. CDP-Choline + DG(20:3(8Z,11Z,14Z)/14:0/0:0) => Cytidine monophosphate + Hydrogen Ion + PC(20:3(8Z,11Z,14Z)/14:0); catalysed by Choline/ethanolaminephosphotransferase 1 (CEPT1)
10. PS(20:3(8Z,11Z,14Z)/14:0) => PE(20:3(8Z,11Z,14Z)/14:0) + Carbon dioxide; catalysed by Phosphatidylserine decarboxylase proenzyme (PISD)

References
PMID 19915674, PMID 22791820, PMID 10893425, PMID 24387990, PMID 24387991, PMID 7918629, PMID 9083101, PMID 14702039